Microbial metabolism in diverse environments - Lawsonia intracellularis PHE/MN1-00
KEGG pathway lip01120
Organism: Lawsonia intracellularis PHE/MN1-00 (Prokaryotes > Bacteria > Thermodesulfobacteriota > Lawsonia)
Genes are placed on KEGG's reference pathway by orthology. The organism may not use every step.
Class: Pathway map

Pentose phosphate pathway, non-oxidative phase, fructose-6P => ribose-5P (module M00007, complete in this genome)
(1) D-Fructose 6-phosphate + D-Glyceraldehyde 3-phosphate <=> D-Erythrose 4-phosphate + D-Xylulose 5-phosphate (R01067, EC 2.2.1.1). Catalysed by transketolase: tkt (LI0219).
(2) D-Erythrose 4-phosphate + D-Fructose 6-phosphate <=> Sedoheptulose 7-phosphate + D-Glyceraldehyde 3-phosphate. Sedoheptulose 7-phosphate + D-Glyceraldehyde 3-phosphate <=> D-Erythrose 4-phosphate + D-Fructose 6-phosphate (R08575, EC 2.2.1.2). Catalysed by transaldolase: tal (LIC016).
(3) Sedoheptulose 7-phosphate + D-Glyceraldehyde 3-phosphate <=> D-Ribose 5-phosphate + D-Xylulose 5-phosphate (R01641, EC 2.2.1.1). Catalysed by transketolase: tkt.
(4) D-Xylulose 5-phosphate <=> D-Ribulose 5-phosphate. D-Ribulose 5-phosphate <=> D-Xylulose 5-phosphate (R01529, EC 5.1.3.1). Catalysed by ribulose-phosphate 3-epimerase: rpe (LI0218).
(5) D-Ribulose 5-phosphate <=> D-Ribose 5-phosphate. D-Ribose 5-phosphate <=> D-Ribulose 5-phosphate (R01056, EC 5.3.1.6). Catalysed by ribose 5-phosphate isomerase B: rpiB (LI0609).

Phosphate acetyltransferase-acetate kinase pathway, acetyl-CoA => acetate (module M00579, complete in this genome)
(1) Acetyl-CoA <=> Acetyl phosphate. Acetyl-CoA + Orthophosphate <=> CoA + Acetyl phosphate (R00230, EC 2.3.1.8). Catalysed by phosphate acetyltransferase: pta (LI0279).
(2) Acetyl phosphate <=> Acetate. ATP + Acetate <=> ADP + Acetyl phosphate (R00315, EC 2.7.2.1). Catalysed by acetate kinase: ackA (LI0280).

Reductive pentose phosphate cycle (Calvin cycle) (module M00165, partly present)
(1) CO2 + D-Ribulose 1,5-bisphosphate <=> 3-Phospho-D-glycerate. Reaction R00024. No gene is listed for this step.
(2) 3-Phospho-D-glycerate <=> 3-Phospho-D-glyceroyl phosphate. ATP + 3-Phospho-D-glycerate <=> ADP + 3-Phospho-D-glyceroyl phosphate (R01512, EC 2.7.2.3). Catalysed by phosphoglycerate kinase: pgk (LI0464).
(3) 3-Phospho-D-glyceroyl phosphate <=> D-Glyceraldehyde 3-phosphate. D-Glyceraldehyde 3-phosphate + Orthophosphate + NAD+ <=> 3-Phospho-D-glyceroyl phosphate + NADH + H+ (R01061, EC 1.2.1.12). Catalysed by glyceraldehyde 3-phosphate dehydrogenase (phosphorylating): gapA (LI0764), gapB (LI1119).
(4) D-Glyceraldehyde 3-phosphate <=> Glycerone phosphate (R01015, EC 5.3.1.1). Catalysed by triosephosphate isomerase (TIM): tpiA (LI1132).
(5) D-Glyceraldehyde 3-phosphate + Glycerone phosphate <=> D-Fructose 1,6-bisphosphate. D-Fructose 1,6-bisphosphate <=> Glycerone phosphate + D-Glyceraldehyde 3-phosphate (R01068, EC 4.1.2.13). Catalysed by fructose-bisphosphate aldolase, class II: fba (LI0763).
(6) D-Fructose 1,6-bisphosphate <=> D-Fructose 6-phosphate. D-Fructose 1,6-bisphosphate + H2O <=> D-Fructose 6-phosphate + Orthophosphate (R00762, EC 3.1.3.11). Catalysed by fructose-1,6-bisphosphatase II: glpX (LI0228); fructose-1,6-bisphosphatase I: fbp (LI0369).
(7) D-Fructose 6-phosphate + D-Glyceraldehyde 3-phosphate <=> D-Erythrose 4-phosphate + D-Xylulose 5-phosphate. Reaction R01067 (tkt), as in step 1 of module M00007.
(8) D-Erythrose 4-phosphate + Glycerone phosphate <=> Sedoheptulose 1,7-bisphosphate. Sedoheptulose 1,7-bisphosphate <=> Glycerone phosphate + D-Erythrose 4-phosphate (R01829, EC 4.1.2.13). Catalysed by fructose-bisphosphate aldolase, class II: fba.
(9) From the product of step 7: D-Erythrose 4-phosphate + D-Fructose 6-phosphate <=> Sedoheptulose 7-phosphate + D-Glyceraldehyde 3-phosphate. Reaction R08575 (tal), as in step 2 of module M00007.
(10) From the product of step 8: Sedoheptulose 1,7-bisphosphate <=> Sedoheptulose 7-phosphate. Reaction R01845. No gene is listed for this step.
(11) Sedoheptulose 7-phosphate + D-Glyceraldehyde 3-phosphate <=> D-Ribose 5-phosphate + D-Xylulose 5-phosphate. Reaction R01641 (tkt), as in step 3 of module M00007.
(12) D-Ribose 5-phosphate <=> D-Ribulose 5-phosphate. Reaction R01056 (rpiB), as in step 5 of module M00007.
(13) From the product of step 11: D-Xylulose 5-phosphate <=> D-Ribulose 5-phosphate. Reaction R01529 (rpe), as in step 4 of module M00007.
(14) D-Ribulose 5-phosphate <=> D-Ribulose 1,5-bisphosphate. Reaction R01523. No gene is listed for this step.

Pentose phosphate pathway (Pentose phosphate cycle) (module M00004, partly present)
(1) beta-D-Glucose 6-phosphate <=> D-Glucono-1,5-lactone 6-phosphate. Reaction R02736 or R10907. No gene is listed for this step.
(2) D-Glucono-1,5-lactone 6-phosphate <=> 6-Phospho-D-gluconate. Reaction R02035. No gene is listed for this step.
(3) 6-Phospho-D-gluconate <=> D-Ribulose 5-phosphate. Reaction R01528 or R10221. No gene is listed for this step.
(4) D-Ribulose 5-phosphate <=> D-Xylulose 5-phosphate. Reaction R01529 (rpe), as in step 4 of module M00007.
(5) From the product of step 3: D-Ribulose 5-phosphate <=> D-Ribose 5-phosphate. Reaction R01056 (rpiB), as in step 5 of module M00007.
(6) D-Ribose 5-phosphate + D-Xylulose 5-phosphate <=> Sedoheptulose 7-phosphate + D-Glyceraldehyde 3-phosphate. Reaction R01641 (tkt), as in step 3 of module M00007.
(7) Sedoheptulose 7-phosphate + D-Glyceraldehyde 3-phosphate <=> D-Erythrose 4-phosphate + D-Fructose 6-phosphate. Reaction R08575 (tal), as in step 2 of module M00007.
(8) D-Erythrose 4-phosphate + D-Xylulose 5-phosphate <=> D-Fructose 6-phosphate + D-Glyceraldehyde 3-phosphate. Reaction R01067 (tkt), as in step 1 of module M00007.
(9) D-Fructose 6-phosphate <=> alpha-D-Glucose 6-phosphate. alpha-D-Glucose 6-phosphate <=> D-Fructose 6-phosphate (R13199, EC 5.3.1.9). Catalysed by glucose-6-phosphate isomerase: pgi (LI0879).
(10) alpha-D-Glucose 6-phosphate <=> beta-D-Glucose 6-phosphate (R02739, EC 5.3.1.9). Catalysed by glucose-6-phosphate isomerase: pgi.

Further reactions
- Acetyl-CoA <=> Malonyl-CoA. ATP + Acetyl-CoA + HCO3- <=> ADP + Orthophosphate + Malonyl-CoA (R00742, EC 6.4.1.2). Catalysed by acetyl-CoA carboxylase carboxyl transferase subunit alpha: LI0489.
- Fumarate <=> (S)-Malate. (S)-Malate <=> Fumarate + H2O (R01082, EC 4.2.1.2). Catalysed by fumarate hydratase subunit alpha: fumA (LI0294); fumarate hydratase subunit beta: fumB (LI0293).
- Acetyl-CoA <=> Pyruvate. 2 Reduced ferredoxin + Acetyl-CoA + CO2 + 2 H+ <=> 2 Oxidized ferredoxin + Pyruvate + CoA (R01196, EC 1.2.7.1, 1.2.7.11). Catalysed by 2-oxoglutarate/2-oxoacid ferredoxin oxidoreductase subunit alpha: vorB (LI0790); 2-oxoglutarate/2-oxoacid ferredoxin oxidoreductase subunit beta: porB (LI0791); pyruvate-ferredoxin/flavodoxin oxidoreductase: porA (LI0278).
- Acetyl-CoA <=> Pyruvate. Pyruvate + CoA + Oxidized flavodoxin <=> Acetyl-CoA + CO2 + Reduced flavodoxin (R10866, EC 1.2.8.1). Catalysed by pyruvate-ferredoxin/flavodoxin oxidoreductase: porA.
- Pyruvate <=> Phosphoenolpyruvate. ATP + Pyruvate + H2O <=> AMP + Phosphoenolpyruvate + Orthophosphate (R00199, EC 2.7.9.2). Catalysed by pyruvate, water dikinase: ppsA (LI0025).
- Succinyl-CoA <=> 2-Oxoglutarate. 2 Reduced ferredoxin + Succinyl-CoA + CO2 + 2 H+ <=> 2 Oxidized ferredoxin + 2-Oxoglutarate + CoA (R01197, EC 1.2.7.11, 1.2.7.3). Catalysed by 2-oxoglutarate/2-oxoacid ferredoxin oxidoreductase subunit alpha: vorB; 2-oxoglutarate/2-oxoacid ferredoxin oxidoreductase subunit beta: porB; 2-oxoglutarate ferredoxin oxidoreductase subunit gamma: porB (LI0792).
- 2-Oxoglutarate <=> L-Glutamate. L-Glutamate + NADP+ + H2O <=> 2-Oxoglutarate + Ammonia + NADPH + H+ (R00248, EC 1.4.1.13). Catalysed by glutamate synthase (NADPH) small chain: gltD (LI0325).
- Glycine <=> L-Serine. 5,10-Methylenetetrahydrofolate + Glycine + H2O <=> Tetrahydrofolate + L-Serine (R00945, EC 2.1.2.1). Catalysed by glycine hydroxymethyltransferase: glyA (LI0159).
- Hydroxypyruvate <=> D-Glycerate. D-Glycerate + NAD+ <=> Hydroxypyruvate + NADH + H+ (R01388, EC 1.1.1.29). Catalysed by glycerate dehydrogenase: hprA (LI1043).
- 2-Phospho-D-glycerate <=> Phosphoenolpyruvate. 2-Phospho-D-glycerate <=> Phosphoenolpyruvate + H2O (R00658, EC 4.2.1.11). Catalysed by enolase 1/2/3: eno (LI0091).
- Formate + Tetrahydrofolate <=> 10-Formyltetrahydrofolate. Tetrahydrofolate + Formate + ATP <=> ADP + Orthophosphate + 10-Formyltetrahydrofolate (R00943, EC 6.3.4.3). Catalysed by formate--tetrahydrofolate ligase: LI0874.
- 10-Formyltetrahydrofolate <=> 5,10-Methenyltetrahydrofolate. 5,10-Methenyltetrahydrofolate + H2O <=> 10-Formyltetrahydrofolate + H+ (R01655, EC 3.5.4.9). Catalysed by methylenetetrahydrofolate dehydrogenase (NADP+) / methenyltetrahydrofolate cyclohydrolase: LI0875.
- 5,10-Methenyltetrahydrofolate <=> 5,10-Methylenetetrahydrofolate. 5,10-Methylenetetrahydrofolate + NADP+ <=> 5,10-Methenyltetrahydrofolate + NADPH (R01220, EC 1.5.1.5). Catalysed by methylenetetrahydrofolate dehydrogenase (NADP+) / methenyltetrahydrofolate cyclohydrolase: LI0875.
- L-Aspartate <=> 4-Phospho-L-aspartate. ATP + L-Aspartate <=> ADP + 4-Phospho-L-aspartate (R00480, EC 2.7.2.4). Catalysed by aspartate kinase: lysC (LI1003).
- 4-Phospho-L-aspartate <=> L-Aspartate 4-semialdehyde. L-Aspartate 4-semialdehyde + Orthophosphate + NADP+ <=> 4-Phospho-L-aspartate + NADPH + H+ (R02291, EC 1.2.1.11). Catalysed by aspartate-semialdehyde dehydrogenase: asd (LI0951).
- D-Fructose 6-phosphate <=> D-Fructose 1,6-bisphosphate. ATP + D-Fructose 6-phosphate <=> ADP + D-Fructose 1,6-bisphosphate (R00756, EC 2.7.1.11). Catalysed by 6-phosphofructokinase 1: pfp (LI0052).
- (S)-Malate <=> Pyruvate + CO2. (S)-Malate + NADP+ <=> Pyruvate + CO2 + NADPH + H+ (R00216, EC 1.1.1.40). Catalysed by malate dehydrogenase (oxaloacetate-decarboxylating)(NADP+): mdh (LI0351).
- Nitrite <=> Ammonia. Ammonia + 2 H2O + 6 Ferricytochrome c <=> Nitrite + 6 Ferrocytochrome c + 6 H+ (R05712, EC 1.7.2.2). Catalysed by nitrite reductase (cytochrome c-552): nrfA (LI1002); cytochrome c nitrite reductase small subunit: napC (LI1001).
- Glycolate <=> Glyoxylate. Glycolate + NAD+ <=> Glyoxylate + NADH + H+ (R00717, EC 1.1.1.29). Catalysed by glycerate dehydrogenase: hprA.
- Pyruvate <=> Phosphoenolpyruvate. ATP + Pyruvate <=> ADP + Phosphoenolpyruvate (R00200, EC 2.7.1.40). Catalysed by pyruvate kinase: pykF (LI1095).
- L-Glutamate <=> L-Glutamine. 2 L-Glutamate + NADP+ <=> L-Glutamine + 2-Oxoglutarate + NADPH + H+ (R00114, EC 1.4.1.13). Catalysed by glutamate synthase (NADPH) small chain: gltD.
- L-Glutamate <=> 4-Aminobutanoate. L-Glutamate <=> 4-Aminobutanoate + CO2 (R00261, EC 4.1.1.15). Catalysed by glutamate decarboxylase: gad (LI0261).
- L-Glutamate <=> L-Glutamyl-tRNA(Glu). tRNA(Glu) + L-Glutamate + ATP <=> L-Glutamyl-tRNA(Glu) + Diphosphate + AMP (R05578, EC 6.1.1.17). Catalysed by glutamyl-tRNA synthetase: gltX (LI0462).
- L-Glutamyl-tRNA(Glu) <=> (S)-4-Amino-5-oxopentanoate. L-Glutamyl-tRNA(Glu) + NADPH + H+ <=> (S)-4-Amino-5-oxopentanoate + tRNA(Glu) + NADP+ (R04109, EC 1.2.1.70). Catalysed by glutamyl-tRNA reductase: hemA (LI0322).
- (S)-4-Amino-5-oxopentanoate <=> 5-Aminolevulinate. 5-Aminolevulinate <=> (S)-4-Amino-5-oxopentanoate (R02272, EC 5.4.3.8). Catalysed by glutamate-1-semialdehyde 2,1-aminomutase: hemL (LI0906).
- 5-Aminolevulinate <=> Porphobilinogen. 2 5-Aminolevulinate <=> Porphobilinogen + 2 H2O (R00036, EC 4.2.1.24). Catalysed by porphobilinogen synthase: hemB (LI0205).
- Porphobilinogen <=> Hydroxymethylbilane. 4 Porphobilinogen + H2O <=> Hydroxymethylbilane + 4 Ammonia (R00084, EC 2.5.1.61). Catalysed by hydroxymethylbilane synthase: hemC (LI1011).
- Hydroxymethylbilane <=> Uroporphyrinogen III. Hydroxymethylbilane <=> Uroporphyrinogen III + H2O (R03165, EC 4.2.1.75). Catalysed by uroporphyrinogen III methyltransferase / synthase: cysG (LI0117).
- Uroporphyrinogen III <=> Precorrin 2. 2 S-Adenosyl-L-methionine + Uroporphyrinogen III <=> 2 S-Adenosyl-L-homocysteine + Precorrin 2 (R03194, EC 2.1.1.107). Catalysed by uroporphyrinogen III methyltransferase / synthase: cysG.
- 3-Phospho-D-glycerate <=> 3-Phosphonooxypyruvate. 3-Phospho-D-glycerate + NAD+ <=> 3-Phosphonooxypyruvate + NADH + H+ (R01513, EC 1.1.1.95). Catalysed by D-3-phosphoglycerate dehydrogenase / 2-oxoglutarate reductase: serA (LI0671).
- D-Ribose 5-phosphate <=> 5-Phospho-alpha-D-ribose 1-diphosphate. ATP + D-Ribose 5-phosphate <=> AMP + 5-Phospho-alpha-D-ribose 1-diphosphate (R01049, EC 2.7.6.1). Catalysed by ribose-phosphate pyrophosphokinase: prsA (LI0736).
- L-Serine <=> 5,10-Methylenetetrahydromethanopterin. L-Serine + 5,6,7,8-Tetrahydromethanopterin <=> 5,10-Methylenetetrahydromethanopterin + Glycine + H2O (R09099, EC 2.1.2.1). Catalysed by glycine hydroxymethyltransferase: glyA.
- 2-Phospho-D-glycerate <=> 3-Phospho-D-glycerate (R01518, EC 5.4.2.12). Catalysed by 2,3-bisphosphoglycerate-independent phosphoglycerate mutase: gmpA (LI1015).
- alpha-D-Glucose 6-phosphate <=> beta-D-Fructose 6-phosphate (R02740, EC 5.3.1.9). Catalysed by glucose-6-phosphate isomerase: pgi.
- L-Aspartate 4-semialdehyde <=> (2S,4S)-4-Hydroxy-2,3,4,5-tetrahydrodipicolinate. L-Aspartate 4-semialdehyde + Pyruvate <=> (2S,4S)-4-Hydroxy-2,3,4,5-tetrahydrodipicolinate + H2O (R10147, EC 4.3.3.7). Catalysed by 4-hydroxy-tetrahydrodipicolinate synthase: dapA (LI0896).
- 3'-Phosphoadenylyl sulfate <=> Adenylyl sulfate. 3'-Phosphoadenylyl sulfate + H2O <=> Adenylyl sulfate + Orthophosphate (R00508, EC 3.1.3.7). Catalysed by bifunctional oligoribonuclease and PAP phosphatase NrnA: mgpa (LI0536).
- D-Glucose 1-phosphate <=> UDP-glucose. UTP + D-Glucose 1-phosphate <=> Diphosphate + UDP-glucose (R00289, EC 2.7.7.9). Catalysed by UTP--glucose-1-phosphate uridylyltransferase: galU (LI0193).
- UDP-glucose <=> UDP-glucuronate. UDP-glucose + H2O + 2 NAD+ <=> UDP-glucuronate + 2 NADH + 2 H+ (R00286, EC 1.1.1.22). Catalysed by UDPglucose 6-dehydrogenase: ugd (LI0730), ugd (LIC014).
- D-Fructose 1-phosphate <=> Glycerone phosphate. D-Fructose 1-phosphate <=> Glycerone phosphate + D-Glyceraldehyde (R02568, EC 4.1.2.13). Catalysed by fructose-bisphosphate aldolase, class II: fba.
- beta-D-Glucose <=> beta-D-Glucose 6-phosphate. ATP + beta-D-Glucose <=> ADP + beta-D-Glucose 6-phosphate (R01600, EC 2.7.1.2). Catalysed by glucokinase: glk (LI1076).
- alpha-D-Glucose <=> alpha-D-Glucose 6-phosphate. ATP + alpha-D-Glucose <=> ADP + alpha-D-Glucose 6-phosphate (R01786, EC 2.7.1.2). Catalysed by glucokinase: glk.
- D-Glucose 1-phosphate <=> alpha-D-Glucose 6-phosphate (R00959, EC 5.4.2.2). Catalysed by phosphomannomutase / phosphoglucomutase: LI0674.
- LL-2,6-Diaminoheptanedioate <=> meso-2,6-Diaminoheptanedioate (R02735, EC 5.1.1.7). Catalysed by diaminopimelate epimerase: dapF (LI0895).
- meso-2,6-Diaminoheptanedioate <=> L-Lysine. meso-2,6-Diaminoheptanedioate <=> L-Lysine + CO2 (R00451, EC 4.1.1.20). Catalysed by diaminopimelate decarboxylase: lysA (LI0553).
- D-Allose 6-phosphate <=> D-Allulose 6-phosphate (R09030, EC 5.3.1.6). Catalysed by ribose 5-phosphate isomerase B: rpiB.
- 2,3,4,5-Tetrahydrodipicolinate <=> (2S,4S)-4-Hydroxy-2,3,4,5-tetrahydrodipicolinate. 2,3,4,5-Tetrahydrodipicolinate + NAD+ + H2O <=> (2S,4S)-4-Hydroxy-2,3,4,5-tetrahydrodipicolinate + NADH + H+ (R04198, EC 1.17.1.8). Catalysed by 4-hydroxy-tetrahydrodipicolinate reductase: dapB (LI0243).
- 2,3,4,5-Tetrahydrodipicolinate <=> (2S,4S)-4-Hydroxy-2,3,4,5-tetrahydrodipicolinate. 2,3,4,5-Tetrahydrodipicolinate + NADP+ + H2O <=> (2S,4S)-4-Hydroxy-2,3,4,5-tetrahydrodipicolinate + NADPH + H+ (R04199, EC 1.17.1.8). Catalysed by 4-hydroxy-tetrahydrodipicolinate reductase: dapB.
- N-Succinyl-LL-2,6-diaminoheptanedioate <=> N-Succinyl-2-L-amino-6-oxoheptanedioate. N-Succinyl-LL-2,6-diaminoheptanedioate + 2-Oxoglutarate <=> N-Succinyl-2-L-amino-6-oxoheptanedioate + L-Glutamate (R04475, EC 2.6.1.17). Catalysed by acetylornithine/N-succinyldiaminopimelate aminotransferase: argD (LI0087).
- 2,4-Diamino-6-nitrotoluene <=> 2,4-Diamino-6-hydroxylaminotoluene (R08034, EC 1.12.99.6). Catalysed by hydrogenase large subunit: hyaB (LI0440); hydrogenase small subunit: hyaA (LI0439).

Modules complete in this genome
- Pentose phosphate pathway, non-oxidative phase, fructose-6P => ribose-5P (M00007)
- Phosphate acetyltransferase-acetate kinase pathway, acetyl-CoA => acetate (M00579)

Related pathways
- Glycolysis / Gluconeogenesis; Citrate cycle (TCA cycle); Pentose phosphate pathway; Fructose and mannose metabolism; Ascorbate and aldarate metabolism; Purine metabolism; Glycine, serine and threonine metabolism; Lysine biosynthesis; Inositol phosphate metabolism; Pyruvate metabolism; Glyoxylate and dicarboxylate metabolism; Methane metabolism; Carbon fixation by Calvin cycle; Other carbon fixation pathways; Nicotinate and nicotinamide metabolism; Nitrogen metabolism
